Apolipoprotein A-IV precursor (gene APOA4, UniProt P06727, HMDBP02093, locus 11q23); also called Apo-AIV, ApoA-IV (part 23 of 36)

Organism: Homo sapiens

Associated metabolites:
TG(20:3(5Z,8Z,11Z)/18:4(6Z,9Z,12Z,15Z)/20:3n6) (PMID 22207575); TG(20:3(5Z,8Z,11Z)/18:4(6Z,9Z,12Z,15Z)/20:4(5Z,8Z,11Z,14Z)) (PMID 22207575); TG(20:3(5Z,8Z,11Z)/18:4(6Z,9Z,12Z,15Z)/22:2(13Z,16Z)) (PMID 22207575); TG(20:3(5Z,8Z,11Z)/18:4(6Z,9Z,12Z,15Z)/22:4(7Z,10Z,13Z,16Z)) (PMID 22207575); TG(20:3(5Z,8Z,11Z)/18:4(6Z,9Z,12Z,15Z)/22:5(4Z,7Z,10Z,13Z,16Z)) (PMID 22207575); TG(20:3(5Z,8Z,11Z)/18:4(6Z,9Z,12Z,15Z)/18:3(9Z,12Z,15Z)) (PMID 22207575); TG(20:3(5Z,8Z,11Z)/18:4(6Z,9Z,12Z,15Z)/18:4(6Z,9Z,12Z,15Z)) (PMID 22207575); TG(20:3(5Z,8Z,11Z)/18:4(6Z,9Z,12Z,15Z)/20:4(8Z,11Z,14Z,17Z)) (PMID 22207575); TG(20:3(5Z,8Z,11Z)/18:4(6Z,9Z,12Z,15Z)/20:5(5Z,8Z,11Z,14Z,17Z)) (PMID 22207575); TG(20:3(5Z,8Z,11Z)/18:4(6Z,9Z,12Z,15Z)/22:5(7Z,10Z,13Z,16Z,19Z)) (PMID 22207575); TG(20:3(5Z,8Z,11Z)/18:4(6Z,9Z,12Z,15Z)/22:6(4Z,7Z,10Z,13Z,16Z,19Z)) (PMID 22207575); TG(20:3(5Z,8Z,11Z)/18:4(6Z,9Z,12Z,15Z)/O-18:0) (PMID 22207575); TG(20:3(5Z,8Z,11Z)/20:4(8Z,11Z,14Z,17Z)/20:3(5Z,8Z,11Z)) (PMID 22207575); TG(20:3(5Z,8Z,11Z)/20:4(8Z,11Z,14Z,17Z)/22:1(13Z)) (PMID 22207575); TG(20:3(5Z,8Z,11Z)/20:4(8Z,11Z,14Z,17Z)/24:1(15Z)) (PMID 22207575); TG(20:3(5Z,8Z,11Z)/20:4(8Z,11Z,14Z,17Z)/18:2(9Z,12Z)) (PMID 22207575); TG(20:3(5Z,8Z,11Z)/20:4(8Z,11Z,14Z,17Z)/18:3(6Z,9Z,12Z)) (PMID 22207575); TG(20:3(5Z,8Z,11Z)/20:4(8Z,11Z,14Z,17Z)/20:2n6) (PMID 22207575); TG(20:3(5Z,8Z,11Z)/20:4(8Z,11Z,14Z,17Z)/20:3n6) (PMID 22207575); TG(20:3(5Z,8Z,11Z)/20:4(8Z,11Z,14Z,17Z)/20:4(5Z,8Z,11Z,14Z)) (PMID 22207575); TG(20:3(5Z,8Z,11Z)/20:4(8Z,11Z,14Z,17Z)/22:2(13Z,16Z)) (PMID 22207575); TG(20:3(5Z,8Z,11Z)/20:4(8Z,11Z,14Z,17Z)/22:4(7Z,10Z,13Z,16Z)) (PMID 22207575); TG(20:3(5Z,8Z,11Z)/20:4(8Z,11Z,14Z,17Z)/22:5(4Z,7Z,10Z,13Z,16Z)) (PMID 22207575); TG(20:3(5Z,8Z,11Z)/20:4(8Z,11Z,14Z,17Z)/18:3(9Z,12Z,15Z)) (PMID 22207575); TG(20:3(5Z,8Z,11Z)/20:4(8Z,11Z,14Z,17Z)/18:4(6Z,9Z,12Z,15Z)) (PMID 22207575); TG(20:3(5Z,8Z,11Z)/20:4(8Z,11Z,14Z,17Z)/20:4(8Z,11Z,14Z,17Z)) (PMID 22207575); TG(20:3(5Z,8Z,11Z)/20:4(8Z,11Z,14Z,17Z)/20:5(5Z,8Z,11Z,14Z,17Z)) (PMID 22207575); TG(20:3(5Z,8Z,11Z)/20:4(8Z,11Z,14Z,17Z)/22:5(7Z,10Z,13Z,16Z,19Z)) (PMID 22207575); TG(20:3(5Z,8Z,11Z)/20:4(8Z,11Z,14Z,17Z)/22:6(4Z,7Z,10Z,13Z,16Z,19Z)) (PMID 22207575); TG(20:3(5Z,8Z,11Z)/20:4(8Z,11Z,14Z,17Z)/O-18:0) (PMID 22207575); TG(20:3(5Z,8Z,11Z)/20:5(5Z,8Z,11Z,14Z,17Z)/20:3(5Z,8Z,11Z)) (PMID 22207575); TG(20:3(5Z,8Z,11Z)/20:5(5Z,8Z,11Z,14Z,17Z)/22:1(13Z)) (PMID 22207575); TG(20:3(5Z,8Z,11Z)/20:5(5Z,8Z,11Z,14Z,17Z)/24:1(15Z)) (PMID 22207575); TG(20:3(5Z,8Z,11Z)/20:5(5Z,8Z,11Z,14Z,17Z)/18:2(9Z,12Z)) (PMID 22207575); TG(20:3(5Z,8Z,11Z)/20:5(5Z,8Z,11Z,14Z,17Z)/18:3(6Z,9Z,12Z)) (PMID 22207575); TG(20:3(5Z,8Z,11Z)/20:5(5Z,8Z,11Z,14Z,17Z)/20:2n6) (PMID 22207575); TG(20:3(5Z,8Z,11Z)/20:5(5Z,8Z,11Z,14Z,17Z)/20:3n6) (PMID 22207575); TG(20:3(5Z,8Z,11Z)/20:5(5Z,8Z,11Z,14Z,17Z)/20:4(5Z,8Z,11Z,14Z)) (PMID 22207575); TG(20:3(5Z,8Z,11Z)/20:5(5Z,8Z,11Z,14Z,17Z)/22:2(13Z,16Z)) (PMID 22207575); TG(20:3(5Z,8Z,11Z)/20:5(5Z,8Z,11Z,14Z,17Z)/22:4(7Z,10Z,13Z,16Z)) (PMID 22207575); TG(20:3(5Z,8Z,11Z)/20:5(5Z,8Z,11Z,14Z,17Z)/22:5(4Z,7Z,10Z,13Z,16Z)) (PMID 22207575); TG(20:3(5Z,8Z,11Z)/20:5(5Z,8Z,11Z,14Z,17Z)/18:3(9Z,12Z,15Z)) (PMID 22207575); TG(20:3(5Z,8Z,11Z)/20:5(5Z,8Z,11Z,14Z,17Z)/18:4(6Z,9Z,12Z,15Z)) (PMID 22207575); TG(20:3(5Z,8Z,11Z)/20:5(5Z,8Z,11Z,14Z,17Z)/20:4(8Z,11Z,14Z,17Z)) (PMID 22207575); TG(20:3(5Z,8Z,11Z)/20:5(5Z,8Z,11Z,14Z,17Z)/20:5(5Z,8Z,11Z,14Z,17Z)) (PMID 22207575); TG(20:3(5Z,8Z,11Z)/20:5(5Z,8Z,11Z,14Z,17Z)/22:5(7Z,10Z,13Z,16Z,19Z)) (PMID 22207575); TG(20:3(5Z,8Z,11Z)/20:5(5Z,8Z,11Z,14Z,17Z)/22:6(4Z,7Z,10Z,13Z,16Z,19Z)) (PMID 22207575); TG(20:3(5Z,8Z,11Z)/20:5(5Z,8Z,11Z,14Z,17Z)/O-18:0) (PMID 22207575); TG(20:3(5Z,8Z,11Z)/22:5(7Z,10Z,13Z,16Z,19Z)/20:3(5Z,8Z,11Z)) (PMID 22207575); TG(20:3(5Z,8Z,11Z)/22:5(7Z,10Z,13Z,16Z,19Z)/22:1(13Z)) (PMID 22207575); TG(20:3(5Z,8Z,11Z)/22:5(7Z,10Z,13Z,16Z,19Z)/24:1(15Z)) (PMID 22207575); TG(20:3(5Z,8Z,11Z)/22:5(7Z,10Z,13Z,16Z,19Z)/18:2(9Z,12Z)) (PMID 22207575); TG(20:3(5Z,8Z,11Z)/22:5(7Z,10Z,13Z,16Z,19Z)/18:3(6Z,9Z,12Z)) (PMID 22207575); TG(20:3(5Z,8Z,11Z)/22:5(7Z,10Z,13Z,16Z,19Z)/20:2n6) (PMID 22207575); TG(20:3(5Z,8Z,11Z)/22:5(7Z,10Z,13Z,16Z,19Z)/20:3n6) (PMID 22207575); TG(20:3(5Z,8Z,11Z)/22:5(7Z,10Z,13Z,16Z,19Z)/20:4(5Z,8Z,11Z,14Z)) (PMID 22207575); TG(20:3(5Z,8Z,11Z)/22:5(7Z,10Z,13Z,16Z,19Z)/22:2(13Z,16Z)) (PMID 22207575); TG(20:3(5Z,8Z,11Z)/22:5(7Z,10Z,13Z,16Z,19Z)/22:4(7Z,10Z,13Z,16Z)) (PMID 22207575); TG(20:3(5Z,8Z,11Z)/22:5(7Z,10Z,13Z,16Z,19Z)/22:5(4Z,7Z,10Z,13Z,16Z)) (PMID 22207575); TG(20:3(5Z,8Z,11Z)/22:5(7Z,10Z,13Z,16Z,19Z)/18:3(9Z,12Z,15Z)) (PMID 22207575); TG(20:3(5Z,8Z,11Z)/22:5(7Z,10Z,13Z,16Z,19Z)/18:4(6Z,9Z,12Z,15Z)) (PMID 22207575); TG(20:3(5Z,8Z,11Z)/22:5(7Z,10Z,13Z,16Z,19Z)/20:4(8Z,11Z,14Z,17Z)) (PMID 22207575); TG(20:3(5Z,8Z,11Z)/22:5(7Z,10Z,13Z,16Z,19Z)/20:5(5Z,8Z,11Z,14Z,17Z)) (PMID 22207575); TG(20:3(5Z,8Z,11Z)/22:5(7Z,10Z,13Z,16Z,19Z)/22:5(7Z,10Z,13Z,16Z,19Z)) (PMID 22207575); TG(20:3(5Z,8Z,11Z)/22:5(7Z,10Z,13Z,16Z,19Z)/22:6(4Z,7Z,10Z,13Z,16Z,19Z)) (PMID 22207575); TG(20:3(5Z,8Z,11Z)/22:5(7Z,10Z,13Z,16Z,19Z)/O-18:0) (PMID 22207575); TG(20:3(5Z,8Z,11Z)/22:6(4Z,7Z,10Z,13Z,16Z,19Z)/20:3(5Z,8Z,11Z)) (PMID 22207575); TG(20:3(5Z,8Z,11Z)/22:6(4Z,7Z,10Z,13Z,16Z,19Z)/22:1(13Z)) (PMID 22207575); TG(20:3(5Z,8Z,11Z)/22:6(4Z,7Z,10Z,13Z,16Z,19Z)/24:1(15Z)) (PMID 22207575); TG(20:3(5Z,8Z,11Z)/22:6(4Z,7Z,10Z,13Z,16Z,19Z)/18:2(9Z,12Z)) (PMID 22207575); TG(20:3(5Z,8Z,11Z)/22:6(4Z,7Z,10Z,13Z,16Z,19Z)/18:3(6Z,9Z,12Z)) (PMID 22207575); TG(20:3(5Z,8Z,11Z)/22:6(4Z,7Z,10Z,13Z,16Z,19Z)/20:2n6) (PMID 22207575); TG(20:3(5Z,8Z,11Z)/22:6(4Z,7Z,10Z,13Z,16Z,19Z)/20:3n6) (PMID 22207575); TG(20:3(5Z,8Z,11Z)/22:6(4Z,7Z,10Z,13Z,16Z,19Z)/20:4(5Z,8Z,11Z,14Z)) (PMID 22207575); TG(20:3(5Z,8Z,11Z)/22:6(4Z,7Z,10Z,13Z,16Z,19Z)/22:2(13Z,16Z)) (PMID 22207575); TG(20:3(5Z,8Z,11Z)/22:6(4Z,7Z,10Z,13Z,16Z,19Z)/22:4(7Z,10Z,13Z,16Z)) (PMID 22207575); TG(20:3(5Z,8Z,11Z)/22:6(4Z,7Z,10Z,13Z,16Z,19Z)/22:5(4Z,7Z,10Z,13Z,16Z)) (PMID 22207575); TG(20:3(5Z,8Z,11Z)/22:6(4Z,7Z,10Z,13Z,16Z,19Z)/18:3(9Z,12Z,15Z)) (PMID 22207575); TG(20:3(5Z,8Z,11Z)/22:6(4Z,7Z,10Z,13Z,16Z,19Z)/18:4(6Z,9Z,12Z,15Z)) (PMID 22207575); TG(20:3(5Z,8Z,11Z)/22:6(4Z,7Z,10Z,13Z,16Z,19Z)/20:4(8Z,11Z,14Z,17Z)) (PMID 22207575); TG(20:3(5Z,8Z,11Z)/22:6(4Z,7Z,10Z,13Z,16Z,19Z)/20:5(5Z,8Z,11Z,14Z,17Z)) (PMID 22207575); TG(20:3(5Z,8Z,11Z)/22:6(4Z,7Z,10Z,13Z,16Z,19Z)/22:5(7Z,10Z,13Z,16Z,19Z)) (PMID 22207575); TG(20:3(5Z,8Z,11Z)/22:6(4Z,7Z,10Z,13Z,16Z,19Z)/22:6(4Z,7Z,10Z,13Z,16Z,19Z)) (PMID 22207575); TG(20:3(5Z,8Z,11Z)/22:6(4Z,7Z,10Z,13Z,16Z,19Z)/O-18:0) (PMID 22207575); TG(20:3(5Z,8Z,11Z)/O-18:0/20:3(5Z,8Z,11Z)) (PMID 22207575); TG(20:3(5Z,8Z,11Z)/O-18:0/22:1(13Z)) (PMID 22207575); TG(20:3(5Z,8Z,11Z)/O-18:0/24:1(15Z)) (PMID 22207575); TG(20:3(5Z,8Z,11Z)/O-18:0/18:2(9Z,12Z)) (PMID 22207575); TG(20:3(5Z,8Z,11Z)/O-18:0/18:3(6Z,9Z,12Z)) (PMID 22207575); TG(20:3(5Z,8Z,11Z)/O-18:0/20:2n6) (PMID 22207575); TG(20:3(5Z,8Z,11Z)/O-18:0/20:3n6) (PMID 22207575); TG(20:3(5Z,8Z,11Z)/O-18:0/20:4(5Z,8Z,11Z,14Z)) (PMID 22207575); TG(20:3(5Z,8Z,11Z)/O-18:0/22:2(13Z,16Z)) (PMID 22207575); TG(20:3(5Z,8Z,11Z)/O-18:0/22:4(7Z,10Z,13Z,16Z)) (PMID 22207575); TG(20:3(5Z,8Z,11Z)/O-18:0/22:5(4Z,7Z,10Z,13Z,16Z)) (PMID 22207575); TG(20:3(5Z,8Z,11Z)/O-18:0/18:3(9Z,12Z,15Z)) (PMID 22207575); TG(20:3(5Z,8Z,11Z)/O-18:0/18:4(6Z,9Z,12Z,15Z)) (PMID 22207575); TG(20:3(5Z,8Z,11Z)/O-18:0/20:4(8Z,11Z,14Z,17Z)) (PMID 22207575); TG(20:3(5Z,8Z,11Z)/O-18:0/20:5(5Z,8Z,11Z,14Z,17Z)) (PMID 22207575); TG(20:3(5Z,8Z,11Z)/O-18:0/22:5(7Z,10Z,13Z,16Z,19Z)) (PMID 22207575); TG(20:3(5Z,8Z,11Z)/O-18:0/22:6(4Z,7Z,10Z,13Z,16Z,19Z)) (PMID 22207575); TG(22:1(13Z)/14:0/22:1(13Z)) (PMID 22207575); TG(22:1(13Z)/14:0/24:1(15Z)) (PMID 22207575); TG(22:1(13Z)/14:0/18:2(9Z,12Z)) (PMID 22207575); TG(22:1(13Z)/14:0/18:3(6Z,9Z,12Z)) (PMID 22207575); TG(22:1(13Z)/14:0/20:2n6) (PMID 22207575); TG(22:1(13Z)/14:0/20:3n6) (PMID 22207575); TG(22:1(13Z)/14:0/20:4(5Z,8Z,11Z,14Z)) (PMID 22207575); TG(22:1(13Z)/14:0/22:2(13Z,16Z)) (PMID 22207575); TG(22:1(13Z)/14:0/22:4(7Z,10Z,13Z,16Z)) (PMID 22207575); TG(22:1(13Z)/14:0/22:5(4Z,7Z,10Z,13Z,16Z)) (PMID 22207575); TG(22:1(13Z)/14:0/18:3(9Z,12Z,15Z)) (PMID 22207575); TG(22:1(13Z)/14:0/18:4(6Z,9Z,12Z,15Z)) (PMID 22207575); TG(22:1(13Z)/14:0/20:4(8Z,11Z,14Z,17Z)) (PMID 22207575); TG(22:1(13Z)/14:0/20:5(5Z,8Z,11Z,14Z,17Z)) (PMID 22207575); TG(22:1(13Z)/14:0/22:5(7Z,10Z,13Z,16Z,19Z)) (PMID 22207575); TG(22:1(13Z)/14:0/22:6(4Z,7Z,10Z,13Z,16Z,19Z)) (PMID 22207575); TG(22:1(13Z)/14:0/O-18:0) (PMID 22207575); TG(22:1(13Z)/15:0/22:1(13Z)) (PMID 22207575); TG(22:1(13Z)/15:0/24:1(15Z)) (PMID 22207575); TG(22:1(13Z)/15:0/18:2(9Z,12Z)) (PMID 22207575); TG(22:1(13Z)/15:0/18:3(6Z,9Z,12Z)) (PMID 22207575); TG(22:1(13Z)/15:0/20:2n6) (PMID 22207575); TG(22:1(13Z)/15:0/20:3n6) (PMID 22207575); TG(22:1(13Z)/15:0/20:4(5Z,8Z,11Z,14Z)) (PMID 22207575); TG(22:1(13Z)/15:0/22:2(13Z,16Z)) (PMID 22207575); TG(22:1(13Z)/15:0/22:4(7Z,10Z,13Z,16Z)) (PMID 22207575); TG(22:1(13Z)/15:0/22:5(4Z,7Z,10Z,13Z,16Z)) (PMID 22207575); TG(22:1(13Z)/15:0/18:3(9Z,12Z,15Z)) (PMID 22207575); TG(22:1(13Z)/15:0/18:4(6Z,9Z,12Z,15Z)) (PMID 22207575); TG(22:1(13Z)/15:0/20:4(8Z,11Z,14Z,17Z)) (PMID 22207575); TG(22:1(13Z)/15:0/20:5(5Z,8Z,11Z,14Z,17Z)) (PMID 22207575); TG(22:1(13Z)/15:0/22:5(7Z,10Z,13Z,16Z,19Z)) (PMID 22207575); TG(22:1(13Z)/15:0/22:6(4Z,7Z,10Z,13Z,16Z,19Z)) (PMID 22207575); TG(22:1(13Z)/15:0/O-18:0) (PMID 22207575); TG(22:1(13Z)/16:0/22:1(13Z)) (PMID 22207575); TG(22:1(13Z)/16:0/24:1(15Z)) (PMID 22207575); TG(22:1(13Z)/16:0/18:2(9Z,12Z)) (PMID 22207575); TG(22:1(13Z)/16:0/18:3(6Z,9Z,12Z)) (PMID 22207575); TG(22:1(13Z)/16:0/20:2n6) (PMID 22207575); TG(22:1(13Z)/16:0/20:3n6) (PMID 22207575); TG(22:1(13Z)/16:0/20:4(5Z,8Z,11Z,14Z)) (PMID 22207575); TG(22:1(13Z)/16:0/22:2(13Z,16Z)) (PMID 22207575); TG(22:1(13Z)/16:0/22:4(7Z,10Z,13Z,16Z)) (PMID 22207575); TG(22:1(13Z)/16:0/22:5(4Z,7Z,10Z,13Z,16Z)) (PMID 22207575); TG(22:1(13Z)/16:0/18:3(9Z,12Z,15Z)) (PMID 22207575); TG(22:1(13Z)/16:0/18:4(6Z,9Z,12Z,15Z)) (PMID 22207575); TG(22:1(13Z)/16:0/20:4(8Z,11Z,14Z,17Z)) (PMID 22207575); TG(22:1(13Z)/16:0/20:5(5Z,8Z,11Z,14Z,17Z)) (PMID 22207575); TG(22:1(13Z)/16:0/22:5(7Z,10Z,13Z,16Z,19Z)) (PMID 22207575); TG(22:1(13Z)/16:0/22:6(4Z,7Z,10Z,13Z,16Z,19Z)) (PMID 22207575); TG(22:1(13Z)/16:0/O-18:0) (PMID 22207575); TG(22:1(13Z)/18:0/22:1(13Z)) (PMID 22207575); TG(22:1(13Z)/18:0/24:1(15Z)) (PMID 22207575); TG(22:1(13Z)/18:0/18:2(9Z,12Z)) (PMID 22207575); TG(22:1(13Z)/18:0/18:3(6Z,9Z,12Z)) (PMID 22207575); TG(22:1(13Z)/18:0/20:2n6) (PMID 22207575); TG(22:1(13Z)/18:0/20:3n6) (PMID 22207575); TG(22:1(13Z)/18:0/20:4(5Z,8Z,11Z,14Z)) (PMID 22207575); TG(22:1(13Z)/18:0/22:2(13Z,16Z)) (PMID 22207575); TG(22:1(13Z)/18:0/22:4(7Z,10Z,13Z,16Z)) (PMID 22207575); TG(22:1(13Z)/18:0/22:5(4Z,7Z,10Z,13Z,16Z)) (PMID 22207575); TG(22:1(13Z)/18:0/18:3(9Z,12Z,15Z)) (PMID 22207575); TG(22:1(13Z)/18:0/18:4(6Z,9Z,12Z,15Z)) (PMID 22207575); TG(22:1(13Z)/18:0/20:4(8Z,11Z,14Z,17Z)) (PMID 22207575); TG(22:1(13Z)/18:0/20:5(5Z,8Z,11Z,14Z,17Z)) (PMID 22207575); TG(22:1(13Z)/18:0/22:5(7Z,10Z,13Z,16Z,19Z)) (PMID 22207575); TG(22:1(13Z)/18:0/22:6(4Z,7Z,10Z,13Z,16Z,19Z)) (PMID 22207575); TG(22:1(13Z)/18:0/O-18:0) (PMID 22207575); TG(22:1(13Z)/20:0/22:1(13Z)) (PMID 22207575); TG(22:1(13Z)/20:0/24:1(15Z)) (PMID 22207575); TG(22:1(13Z)/20:0/18:2(9Z,12Z)) (PMID 22207575); TG(22:1(13Z)/20:0/18:3(6Z,9Z,12Z)) (PMID 22207575); TG(22:1(13Z)/20:0/20:2n6) (PMID 22207575); TG(22:1(13Z)/20:0/20:3n6) (PMID 22207575); TG(22:1(13Z)/20:0/20:4(5Z,8Z,11Z,14Z)) (PMID 22207575); TG(22:1(13Z)/20:0/22:2(13Z,16Z)) (PMID 22207575); TG(22:1(13Z)/20:0/22:4(7Z,10Z,13Z,16Z)) (PMID 22207575); TG(22:1(13Z)/20:0/22:5(4Z,7Z,10Z,13Z,16Z)) (PMID 22207575); TG(22:1(13Z)/20:0/18:3(9Z,12Z,15Z)) (PMID 22207575); TG(22:1(13Z)/20:0/18:4(6Z,9Z,12Z,15Z)) (PMID 22207575); TG(22:1(13Z)/20:0/20:4(8Z,11Z,14Z,17Z)) (PMID 22207575); TG(22:1(13Z)/20:0/20:5(5Z,8Z,11Z,14Z,17Z)) (PMID 22207575); TG(22:1(13Z)/20:0/22:5(7Z,10Z,13Z,16Z,19Z)) (PMID 22207575); TG(22:1(13Z)/20:0/22:6(4Z,7Z,10Z,13Z,16Z,19Z)) (PMID 22207575); TG(22:1(13Z)/20:0/O-18:0) (PMID 22207575); TG(22:1(13Z)/22:0/22:1(13Z)) (PMID 22207575); TG(22:1(13Z)/22:0/24:1(15Z)) (PMID 22207575); TG(22:1(13Z)/22:0/18:2(9Z,12Z)) (PMID 22207575); TG(22:1(13Z)/22:0/18:3(6Z,9Z,12Z)) (PMID 22207575); TG(22:1(13Z)/22:0/20:2n6) (PMID 22207575); TG(22:1(13Z)/22:0/20:3n6) (PMID 22207575); TG(22:1(13Z)/22:0/20:4(5Z,8Z,11Z,14Z)) (PMID 22207575); TG(22:1(13Z)/22:0/22:2(13Z,16Z)) (PMID 22207575); TG(22:1(13Z)/22:0/22:4(7Z,10Z,13Z,16Z)) (PMID 22207575); TG(22:1(13Z)/22:0/22:5(4Z,7Z,10Z,13Z,16Z)) (PMID 22207575); TG(22:1(13Z)/22:0/18:3(9Z,12Z,15Z)) (PMID 22207575); TG(22:1(13Z)/22:0/18:4(6Z,9Z,12Z,15Z)) (PMID 22207575); TG(22:1(13Z)/22:0/20:4(8Z,11Z,14Z,17Z)) (PMID 22207575); TG(22:1(13Z)/22:0/20:5(5Z,8Z,11Z,14Z,17Z)) (PMID 22207575); TG(22:1(13Z)/22:0/22:5(7Z,10Z,13Z,16Z,19Z)) (PMID 22207575); TG(22:1(13Z)/22:0/22:6(4Z,7Z,10Z,13Z,16Z,19Z)) (PMID 22207575); TG(22:1(13Z)/22:0/O-18:0) (PMID 22207575); TG(22:1(13Z)/24:0/22:1(13Z)) (PMID 22207575); TG(22:1(13Z)/24:0/24:1(15Z)) (PMID 22207575); TG(22:1(13Z)/24:0/18:2(9Z,12Z)) (PMID 22207575); TG(22:1(13Z)/24:0/18:3(6Z,9Z,12Z)) (PMID 22207575); TG(22:1(13Z)/24:0/20:2n6) (PMID 22207575); TG(22:1(13Z)/24:0/20:3n6) (PMID 22207575); TG(22:1(13Z)/24:0/20:4(5Z,8Z,11Z,14Z)) (PMID 22207575); TG(22:1(13Z)/24:0/22:2(13Z,16Z)) (PMID 22207575); TG(22:1(13Z)/24:0/22:4(7Z,10Z,13Z,16Z)) (PMID 22207575); TG(22:1(13Z)/24:0/22:5(4Z,7Z,10Z,13Z,16Z)) (PMID 22207575); TG(22:1(13Z)/24:0/18:3(9Z,12Z,15Z)) (PMID 22207575); TG(22:1(13Z)/24:0/18:4(6Z,9Z,12Z,15Z)) (PMID 22207575); TG(22:1(13Z)/24:0/20:4(8Z,11Z,14Z,17Z)) (PMID 22207575); TG(22:1(13Z)/24:0/20:5(5Z,8Z,11Z,14Z,17Z)) (PMID 22207575); TG(22:1(13Z)/24:0/22:5(7Z,10Z,13Z,16Z,19Z)) (PMID 22207575); TG(22:1(13Z)/24:0/22:6(4Z,7Z,10Z,13Z,16Z,19Z)) (PMID 22207575); TG(22:1(13Z)/24:0/O-18:0) (PMID 22207575); TG(22:1(13Z)/14:1(9Z)/22:1(13Z)) (PMID 22207575); TG(22:1(13Z)/14:1(9Z)/24:1(15Z)) (PMID 22207575); TG(22:1(13Z)/14:1(9Z)/18:2(9Z,12Z)) (PMID 22207575); TG(22:1(13Z)/14:1(9Z)/18:3(6Z,9Z,12Z)) (PMID 22207575); TG(22:1(13Z)/14:1(9Z)/20:2n6) (PMID 22207575); TG(22:1(13Z)/14:1(9Z)/20:3n6) (PMID 22207575); TG(22:1(13Z)/14:1(9Z)/20:4(5Z,8Z,11Z,14Z)) (PMID 22207575); TG(22:1(13Z)/14:1(9Z)/22:2(13Z,16Z)) (PMID 22207575); TG(22:1(13Z)/14:1(9Z)/22:4(7Z,10Z,13Z,16Z)) (PMID 22207575); TG(22:1(13Z)/14:1(9Z)/22:5(4Z,7Z,10Z,13Z,16Z)) (PMID 22207575); TG(22:1(13Z)/14:1(9Z)/18:3(9Z,12Z,15Z)) (PMID 22207575); TG(22:1(13Z)/14:1(9Z)/18:4(6Z,9Z,12Z,15Z)) (PMID 22207575); TG(22:1(13Z)/14:1(9Z)/20:4(8Z,11Z,14Z,17Z)) (PMID 22207575); TG(22:1(13Z)/14:1(9Z)/20:5(5Z,8Z,11Z,14Z,17Z)) (PMID 22207575); TG(22:1(13Z)/14:1(9Z)/22:5(7Z,10Z,13Z,16Z,19Z)) (PMID 22207575); TG(22:1(13Z)/14:1(9Z)/22:6(4Z,7Z,10Z,13Z,16Z,19Z)) (PMID 22207575); TG(22:1(13Z)/14:1(9Z)/O-18:0) (PMID 22207575); TG(22:1(13Z)/16:1(9Z)/22:1(13Z)) (PMID 22207575); TG(22:1(13Z)/16:1(9Z)/24:1(15Z)) (PMID 22207575); TG(22:1(13Z)/16:1(9Z)/18:2(9Z,12Z)) (PMID 22207575); TG(22:1(13Z)/16:1(9Z)/18:3(6Z,9Z,12Z)) (PMID 22207575); TG(22:1(13Z)/16:1(9Z)/20:2n6) (PMID 22207575); TG(22:1(13Z)/16:1(9Z)/20:3n6) (PMID 22207575); TG(22:1(13Z)/16:1(9Z)/20:4(5Z,8Z,11Z,14Z)) (PMID 22207575); TG(22:1(13Z)/16:1(9Z)/22:2(13Z,16Z)) (PMID 22207575); TG(22:1(13Z)/16:1(9Z)/22:4(7Z,10Z,13Z,16Z)) (PMID 22207575); TG(22:1(13Z)/16:1(9Z)/22:5(4Z,7Z,10Z,13Z,16Z)) (PMID 22207575); TG(22:1(13Z)/16:1(9Z)/18:3(9Z,12Z,15Z)) (PMID 22207575); TG(22:1(13Z)/16:1(9Z)/18:4(6Z,9Z,12Z,15Z)) (PMID 22207575); TG(22:1(13Z)/16:1(9Z)/20:4(8Z,11Z,14Z,17Z)) (PMID 22207575); TG(22:1(13Z)/16:1(9Z)/20:5(5Z,8Z,11Z,14Z,17Z)) (PMID 22207575); TG(22:1(13Z)/16:1(9Z)/22:5(7Z,10Z,13Z,16Z,19Z)) (PMID 22207575); TG(22:1(13Z)/16:1(9Z)/22:6(4Z,7Z,10Z,13Z,16Z,19Z)) (PMID 22207575); TG(22:1(13Z)/16:1(9Z)/O-18:0) (PMID 22207575); TG(22:1(13Z)/18:1(11Z)/22:1(13Z)) (PMID 22207575); TG(22:1(13Z)/18:1(11Z)/24:1(15Z)) (PMID 22207575); TG(22:1(13Z)/18:1(11Z)/18:2(9Z,12Z)) (PMID 22207575); TG(22:1(13Z)/18:1(11Z)/18:3(6Z,9Z,12Z)) (PMID 22207575); TG(22:1(13Z)/18:1(11Z)/20:2n6) (PMID 22207575); TG(22:1(13Z)/18:1(11Z)/20:3n6) (PMID 22207575); TG(22:1(13Z)/18:1(11Z)/20:4(5Z,8Z,11Z,14Z)) (PMID 22207575); TG(22:1(13Z)/18:1(11Z)/22:2(13Z,16Z)) (PMID 22207575); TG(22:1(13Z)/18:1(11Z)/22:4(7Z,10Z,13Z,16Z)) (PMID 22207575); TG(22:1(13Z)/18:1(11Z)/22:5(4Z,7Z,10Z,13Z,16Z)) (PMID 22207575); TG(22:1(13Z)/18:1(11Z)/18:3(9Z,12Z,15Z)) (PMID 22207575); TG(22:1(13Z)/18:1(11Z)/18:4(6Z,9Z,12Z,15Z)) (PMID 22207575); TG(22:1(13Z)/18:1(11Z)/20:4(8Z,11Z,14Z,17Z)) (PMID 22207575); TG(22:1(13Z)/18:1(11Z)/20:5(5Z,8Z,11Z,14Z,17Z)) (PMID 22207575); TG(22:1(13Z)/18:1(11Z)/22:5(7Z,10Z,13Z,16Z,19Z)) (PMID 22207575); TG(22:1(13Z)/18:1(11Z)/22:6(4Z,7Z,10Z,13Z,16Z,19Z)) (PMID 22207575); TG(22:1(13Z)/18:1(11Z)/O-18:0) (PMID 22207575); TG(22:1(13Z)/18:1(9Z)/22:1(13Z)) (PMID 22207575); TG(22:1(13Z)/18:1(9Z)/24:1(15Z)) (PMID 22207575); TG(22:1(13Z)/18:1(9Z)/18:2(9Z,12Z)) (PMID 22207575); TG(22:1(13Z)/18:1(9Z)/18:3(6Z,9Z,12Z)) (PMID 22207575); TG(22:1(13Z)/18:1(9Z)/20:2n6) (PMID 22207575); TG(22:1(13Z)/18:1(9Z)/20:3n6) (PMID 22207575); TG(22:1(13Z)/18:1(9Z)/20:4(5Z,8Z,11Z,14Z)) (PMID 22207575); TG(22:1(13Z)/18:1(9Z)/22:2(13Z,16Z)) (PMID 22207575); TG(22:1(13Z)/18:1(9Z)/22:4(7Z,10Z,13Z,16Z)) (PMID 22207575); TG(22:1(13Z)/18:1(9Z)/22:5(4Z,7Z,10Z,13Z,16Z)) (PMID 22207575); TG(22:1(13Z)/18:1(9Z)/18:3(9Z,12Z,15Z)) (PMID 22207575); TG(22:1(13Z)/18:1(9Z)/18:4(6Z,9Z,12Z,15Z)) (PMID 22207575); TG(22:1(13Z)/18:1(9Z)/20:4(8Z,11Z,14Z,17Z)) (PMID 22207575); TG(22:1(13Z)/18:1(9Z)/20:5(5Z,8Z,11Z,14Z,17Z)) (PMID 22207575); TG(22:1(13Z)/18:1(9Z)/22:5(7Z,10Z,13Z,16Z,19Z)) (PMID 22207575); TG(22:1(13Z)/18:1(9Z)/22:6(4Z,7Z,10Z,13Z,16Z,19Z)) (PMID 22207575); TG(22:1(13Z)/18:1(9Z)/O-18:0) (PMID 22207575); TG(22:1(13Z)/20:1(11Z)/22:1(13Z)) (PMID 22207575); TG(22:1(13Z)/20:1(11Z)/24:1(15Z)) (PMID 22207575); TG(22:1(13Z)/20:1(11Z)/18:2(9Z,12Z)) (PMID 22207575); TG(22:1(13Z)/20:1(11Z)/18:3(6Z,9Z,12Z)) (PMID 22207575); TG(22:1(13Z)/20:1(11Z)/20:2n6) (PMID 22207575); TG(22:1(13Z)/20:1(11Z)/20:3n6) (PMID 22207575); TG(22:1(13Z)/20:1(11Z)/20:4(5Z,8Z,11Z,14Z)) (PMID 22207575); TG(22:1(13Z)/20:1(11Z)/22:2(13Z,16Z)) (PMID 22207575); TG(22:1(13Z)/20:1(11Z)/22:4(7Z,10Z,13Z,16Z)) (PMID 22207575); TG(22:1(13Z)/20:1(11Z)/22:5(4Z,7Z,10Z,13Z,16Z)) (PMID 22207575); TG(22:1(13Z)/20:1(11Z)/18:3(9Z,12Z,15Z)) (PMID 22207575); TG(22:1(13Z)/20:1(11Z)/18:4(6Z,9Z,12Z,15Z)) (PMID 22207575); TG(22:1(13Z)/20:1(11Z)/20:4(8Z,11Z,14Z,17Z)) (PMID 22207575); TG(22:1(13Z)/20:1(11Z)/20:5(5Z,8Z,11Z,14Z,17Z)) (PMID 22207575); TG(22:1(13Z)/20:1(11Z)/22:5(7Z,10Z,13Z,16Z,19Z)) (PMID 22207575); TG(22:1(13Z)/20:1(11Z)/22:6(4Z,7Z,10Z,13Z,16Z,19Z)) (PMID 22207575); TG(22:1(13Z)/20:1(11Z)/O-18:0) (PMID 22207575); TG(22:1(13Z)/20:3(5Z,8Z,11Z)/22:1(13Z)) (PMID 22207575); TG(22:1(13Z)/20:3(5Z,8Z,11Z)/24:1(15Z)) (PMID 22207575); TG(22:1(13Z)/20:3(5Z,8Z,11Z)/18:2(9Z,12Z)) (PMID 22207575); TG(22:1(13Z)/20:3(5Z,8Z,11Z)/18:3(6Z,9Z,12Z)) (PMID 22207575); TG(22:1(13Z)/20:3(5Z,8Z,11Z)/20:2n6) (PMID 22207575); TG(22:1(13Z)/20:3(5Z,8Z,11Z)/20:3n6) (PMID 22207575); TG(22:1(13Z)/20:3(5Z,8Z,11Z)/20:4(5Z,8Z,11Z,14Z)) (PMID 22207575); TG(22:1(13Z)/20:3(5Z,8Z,11Z)/22:2(13Z,16Z)) (PMID 22207575); TG(22:1(13Z)/20:3(5Z,8Z,11Z)/22:4(7Z,10Z,13Z,16Z)) (PMID 22207575); TG(22:1(13Z)/20:3(5Z,8Z,11Z)/22:5(4Z,7Z,10Z,13Z,16Z)) (PMID 22207575); TG(22:1(13Z)/20:3(5Z,8Z,11Z)/18:3(9Z,12Z,15Z)) (PMID 22207575); TG(22:1(13Z)/20:3(5Z,8Z,11Z)/18:4(6Z,9Z,12Z,15Z)) (PMID 22207575); TG(22:1(13Z)/20:3(5Z,8Z,11Z)/20:4(8Z,11Z,14Z,17Z)) (PMID 22207575); TG(22:1(13Z)/20:3(5Z,8Z,11Z)/20:5(5Z,8Z,11Z,14Z,17Z)) (PMID 22207575); TG(22:1(13Z)/20:3(5Z,8Z,11Z)/22:5(7Z,10Z,13Z,16Z,19Z)) (PMID 22207575); TG(22:1(13Z)/20:3(5Z,8Z,11Z)/22:6(4Z,7Z,10Z,13Z,16Z,19Z)) (PMID 22207575); TG(22:1(13Z)/20:3(5Z,8Z,11Z)/O-18:0) (PMID 22207575); Trierucin (PMID 22207575); TG(22:1(13Z)/22:1(13Z)/24:1(15Z)) (PMID 22207575); TG(22:1(13Z)/22:1(13Z)/18:2(9Z,12Z)) (PMID 22207575); TG(22:1(13Z)/22:1(13Z)/18:3(6Z,9Z,12Z)) (PMID 22207575); TG(22:1(13Z)/22:1(13Z)/20:2n6) (PMID 22207575); TG(22:1(13Z)/22:1(13Z)/20:3n6) (PMID 22207575); TG(22:1(13Z)/22:1(13Z)/20:4(5Z,8Z,11Z,14Z)) (PMID 22207575); TG(22:1(13Z)/22:1(13Z)/22:2(13Z,16Z)) (PMID 22207575); TG(22:1(13Z)/22:1(13Z)/22:4(7Z,10Z,13Z,16Z)) (PMID 22207575); TG(22:1(13Z)/22:1(13Z)/22:5(4Z,7Z,10Z,13Z,16Z)) (PMID 22207575); TG(22:1(13Z)/22:1(13Z)/18:3(9Z,12Z,15Z)) (PMID 22207575); TG(22:1(13Z)/22:1(13Z)/18:4(6Z,9Z,12Z,15Z)) (PMID 22207575); TG(22:1(13Z)/22:1(13Z)/20:4(8Z,11Z,14Z,17Z)) (PMID 22207575); TG(22:1(13Z)/22:1(13Z)/20:5(5Z,8Z,11Z,14Z,17Z)) (PMID 22207575); TG(22:1(13Z)/22:1(13Z)/22:5(7Z,10Z,13Z,16Z,19Z)) (PMID 22207575); TG(22:1(13Z)/22:1(13Z)/22:6(4Z,7Z,10Z,13Z,16Z,19Z)) (PMID 22207575); TG(22:1(13Z)/22:1(13Z)/O-18:0) (PMID 22207575); TG(22:1(13Z)/24:1(15Z)/22:1(13Z)) (PMID 22207575); TG(22:1(13Z)/24:1(15Z)/24:1(15Z)) (PMID 22207575); TG(22:1(13Z)/24:1(15Z)/18:2(9Z,12Z)) (PMID 22207575); TG(22:1(13Z)/24:1(15Z)/18:3(6Z,9Z,12Z)) (PMID 22207575); TG(22:1(13Z)/24:1(15Z)/20:2n6) (PMID 22207575); TG(22:1(13Z)/24:1(15Z)/20:3n6) (PMID 22207575); TG(22:1(13Z)/24:1(15Z)/20:4(5Z,8Z,11Z,14Z)) (PMID 22207575); TG(22:1(13Z)/24:1(15Z)/22:2(13Z,16Z)) (PMID 22207575); TG(22:1(13Z)/24:1(15Z)/22:4(7Z,10Z,13Z,16Z)) (PMID 22207575); TG(22:1(13Z)/24:1(15Z)/22:5(4Z,7Z,10Z,13Z,16Z)) (PMID 22207575); TG(22:1(13Z)/24:1(15Z)/18:3(9Z,12Z,15Z)) (PMID 22207575); TG(22:1(13Z)/24:1(15Z)/18:4(6Z,9Z,12Z,15Z)) (PMID 22207575); TG(22:1(13Z)/24:1(15Z)/20:4(8Z,11Z,14Z,17Z)) (PMID 22207575); TG(22:1(13Z)/24:1(15Z)/20:5(5Z,8Z,11Z,14Z,17Z)) (PMID 22207575); TG(22:1(13Z)/24:1(15Z)/22:5(7Z,10Z,13Z,16Z,19Z)) (PMID 22207575); TG(22:1(13Z)/24:1(15Z)/22:6(4Z,7Z,10Z,13Z,16Z,19Z)) (PMID 22207575); TG(22:1(13Z)/24:1(15Z)/O-18:0) (PMID 22207575); TG(22:1(13Z)/18:2(9Z,12Z)/22:1(13Z)) (PMID 22207575); TG(22:1(13Z)/18:2(9Z,12Z)/24:1(15Z)) (PMID 22207575); TG(22:1(13Z)/18:2(9Z,12Z)/18:2(9Z,12Z)) (PMID 22207575); TG(22:1(13Z)/18:2(9Z,12Z)/18:3(6Z,9Z,12Z)) (PMID 22207575)